One subsystem of KBase model GCF_000418365.1, a genome-scale metabolic model of Corynebacterium terpenotabidum Y-11: 3 reactions and 4 genes.
The model file names no subsystems; reactions are grouped by the subsystem or pathway that their identifiers have in BiGG, VMH, KEGG or MetaCyc, so a group may be only a fragment of its pathway.

reaction | equation | compartment | EC | gene rule | PMID
acetyl-CoA:acetoacetyl-CoA C-acetyltransferase (thioester-hydrolysing, carboxymethyl-forming) | H2O + Acetyl-CoA + Acetoacetyl-CoA => CoA + H+ + HMG-CoA | cytosol | 2.3.3.10, 4.1.3.5 | A606_RS08165 | -
(S)-3-hydroxy-3-methylglutaryl-CoA acetoacetate-lyase (acetyl-CoA-forming) | HMG-CoA <=> Acetyl-CoA + Acetoacetate | cytosol | 4.1.3.4 | A606_RS08605 | -
succinyl-CoA:acetoacetate CoA-transferase | Succinyl-CoA + Acetoacetate <=> Succinate + Acetoacetyl-CoA | cytosol | 2.8.3.5 | A606_RS08585 or A606_RS08590 | -

Genes: A606_RS08165, A606_RS08585, A606_RS08590, A606_RS08605

Subsystem: Synthesis and degradation of ketone bodies